SRR9205841.asm1 (Gibbons-Lab/2021_microbiome_course_data): Alternate Carbon and Nitrogen source, Amines and Polyamines Metabolism
Organism: an organism or community that the file does not name
21 reactions and 13 genes.
The model file names no subsystems; reactions are grouped by the subsystem or pathway that their identifiers have in BiGG, VMH, KEGG or MetaCyc, so a group may be only a fragment of its pathway.

1. Betaine-aldehyde dehydrogenase, EC 1.2.1.8
   Betaine aldehyde + H2O + NADP+ => Glycine betaine + 2 H+ + NADPH  (cytosol)
   Genes: k141_554_148
   Rhea 30067, 30068; KEGG R02566; MetaNetX MNXR96238

2. Glycine betaine demethylase
   Glycine betaine + H2O + O2 => N,N-Dimethylglycine + Formaldehyde + Hydrogen peroxide  (cytosol)
   Genes: k141_507_65

3. Dimethylglycine dehydrogenase
   N,N-Dimethylglycine + H2O + NAD+ <=> Formaldehyde + H+ + NADH + Sarcosine  (cytosol)
   Genes: k141_200_6

4. Sarcosine oxidase  tetrahydrofolate dependent
   O2 + Sarcosine + 5,6,7,8-Tetrahydrofolate => Glycine + Hydrogen peroxide + 5,10-Methylenetetrahydrofolate  (cytosol)
   Genes: k141_225_304

5. CHOLINE-SULFATASE-RXN, EC 3.1.6.6
   Choline sulfate + H2O => Choline + H+ + Sulfate  (cytosol)
   Genes: k141_424_229
   Rhea 20820, 20821; KEGG R01028; MetaNetX MNXR96704

6. Creatinase
   Creatine cytosol + H2O => Sarcosine + Urea  (cytosol)
   Genes: k141_91_117

7. Carnitine 3 dehydrogenase
   L-Carnitine + NAD+ => 3 dehydrocarnitine + H+ + NADH  (cytosol)

8. 3 oxoacid CoA transferase  Succinyl CoA dehydrocarnitine
   3 dehydrocarnitine + Succinyl-CoA => 3 dehydrocarnitine coenzyme A + Succinate  (cytosol)
   Genes: k141_378_1 and k141_470_36

9. Glycine betaine CoA C acetyltransferase
   CoA + 3 dehydrocarnitine coenzyme A <=> Acetyl-CoA + Glycine betaine coenzyme A  (cytosol)
   Genes: k141_91_159

10. Glycine betaine CoA thioesterase
   Glycine betaine coenzyme A + H2O => CoA + Glycine betaine + H+  (cytosol)

11. Gamma glutamyl delta amino valeric acid hydrolase
   Gamma glutamyl gamma delta Aminovalerate acid + H2O => 5-Aminopentanoate + L-Glutamate  (cytosol)
   Genes: k141_532_112

12. Gamma glutamyl cadaverine synthase
   1,5-Diaminopentane + ATP + L-Glutamate => ADP + Gamma glutamyl cadaverine synthase + H+ + Phosphate  (cytosol)
   Genes: k141_532_113

13. Gamma glutamyl cadaverine oxidase
   Gamma glutamyl cadaverine synthase + H2O + O2 => Gamma glutamyl delta Aminopentanal + Hydrogen peroxide + Ammonium  (cytosol)
   Genes: k141_532_109

14. Gamma glutamyl delta aminovalerate dehydrogenase
   Gamma glutamyl delta Aminopentanal + H2O + NAD+ <=> Gamma glutamyl gamma delta Aminovalerate acid + 2 H+ + NADH  (cytosol)
   Genes: k141_532_110

15. Gamma glutamyl diaminopropane synthase
   1 3 Diaminopropane + ATP + L-Glutamate => ADP + Gamma glutamyl diaminopropane + H+ + Phosphate  (cytosol)
   Genes: k141_532_113

16. Gamma glutamyl diaminopropane oxidase
   Gamma glutamyl diaminopropane + H2O + O2 => Gamma glutamyl beta Aminopropion aldehyde + Hydrogen peroxide + Ammonium  (cytosol)
   Genes: k141_532_109

17. Gamma glutamyl beta aminopropionate dehydrogenase
   Gamma glutamyl beta Aminopropion aldehyde + H2O + NAD+ <=> Gamma glutamyl gamma beta Aminopropionate + 2 H+ + NADH  (cytosol)
   Genes: k141_532_110

18. Gamma glutamyl beta aminopropionic acid hydrolase
   Gamma glutamyl gamma beta Aminopropionate + H2O => Beta-Alanine + L-Glutamate  (cytosol)
   Genes: k141_532_112

19. Gamma glutamyl spermidine synthase
   ATP + L-Glutamate + Spermidine => ADP + Gamma glutamyl spermidine + H+ + Phosphate  (cytosol)
   Genes: k141_532_113

20. Gamma glutamyl spermidine oxidase
   Gamma glutamyl spermidine + H2O + O2 => 1 3 Diaminopropane + Gamma-glutamyl-gamma-butyraldehyde + Hydrogen peroxide  (cytosol)
   Genes: k141_532_109

21. Gamma glutamyl gamma aminobutyric acid dehydrogenase
   Gamma-glutamyl-gamma-butyraldehyde + H2O + NAD+ <=> Gamma-glutamyl-gamma aminobutyric acid + 2 H+ + NADH  (cytosol)
   Genes: k141_532_110